Alginate biosynthesis in an organism or community that the file does not name
Subsystem of SRR9206426.asm1 (Gibbons-Lab/2021_microbiome_course_data), a genome-scale metabolic model of an organism or community that the file does not name. It holds 4 reactions and 2 genes.
The model file names no subsystems; reactions are grouped by the subsystem or pathway that their identifiers have in BiGG, VMH, KEGG or MetaCyc, so a group may be only a fragment of its pathway.

1. GDP mannose 6 dehydrogenase (GDPMANNDH)
   GDP-D-mannose + H2O + 2 NAD+ => GDP D mannuronate + 3 H+ + 2 NADH  (cytosol)
   Genes: k141_26_13

2. Prealginate biosynthesis from KT2440 (PALGSKT)
   5 GDP D mannuronate [cytosol] + H2O [cytosol] => 5 GDP [cytosol] + 5 H+ [periplasm] + Prealginate KT2440 beta 1 4 linked copolymers of beta D mannuronic acid 5 units [periplasm]

3. O Acetylation of Alginate  5 units   acetyl coa dependent (ALGAC5)
   5 Acetyl-CoA [cytosol] + Prealginate KT2440 beta 1 4 linked copolymers of beta D mannuronic acid 5 units [periplasm] => Alginate 5 units of D mannuronate completelly acetylated [periplasm] + 5 CoA [cytosol]
   Genes: k141_35_317

4. Alginate secretion  AlgE dependent (ALGSex6)
   Alginate 5 units of D mannuronate completelly acetylated [periplasm] => Alginate 5 units of D mannuronate completelly acetylated [extracellular space]